The Consensus Genome-Scale Metabolic Model of Yeast (hongzhonglu/digital_cell_course): Purine metabolism
Organism: Saccharomyces cerevisiae S288C
70 reactions and 40 genes.

reaction | equation | compartment | EC | gene rule | PMID
r_0147: adenylate cyclase | ATP → 3',5'-cyclic AMP + diphosphate | cytoplasm | 4.6.1.1 | CYR1 | -
r_0148: adenylate kinase | AMP + ATP → 2 ADP | cytoplasm | 2.7.4.3 | FAP7 or ADK1 | -
r_0527: guanine phosphoribosyltransferase | guanine + PRPP → diphosphate + GMP | cytoplasm | 2.4.2.8 | HPT1 | -
r_0528: guanylate kinase | ATP + GMP → ADP + GDP | cytoplasm | 2.7.4.8 | GUK1 | -
r_0788: nucleoside diphosphatase | ADP + H2O → AMP + H+ + phosphate | cytoplasm | 3.6.1.5 | YND1 | 10409709
r_0789: nucleoside diphosphatase | GDP + H2O → GMP + H+ + phosphate | cytoplasm | 3.6.1.5 | YND1 | 10409709
r_0800: nucleoside diphosphate kinase | ATP + GDP → ADP + GTP | cytoplasm | 2.7.4.6 | YNK1 | -
r_0804: nucleoside triphosphatase | GTP + H2O → GDP + H+ + phosphate | cytoplasm | 3.6.1.5 | FUN12 or DNM1 or YND1 | 10409709
r_0810: nucleoside-diphosphatase (GDP), Golgi | GDP + H2O → GMP + H+ + phosphate | Golgi | 3.6.1.42 | GDA1 | -
r_0915: phosphoribosylpyrophosphate amidotransferase | H2O + L-glutamine + PRPP → 5-phosphoribosylamine + diphosphate + L-glutamate | cytoplasm | 2.4.2.14 | ADE4 | -
r_0914: phosphoribosylglycinamidine synthetase | 5-phosphoribosylamine + ATP + L-glycine → 5-phospho-ribosyl-glycineamide + ADP + H+ + phosphate | cytoplasm | 6.3.3.1, 6.3.4.13 | ADE57 | -
r_0499: glycinamide ribotide transformylase | 10-formyl-THF + 5-phospho-ribosyl-glycineamide → 5'-phosphoribosyl-N-formylglycineamide + H+ + THF | cytoplasm | 2.1.2.2 | ADE8 | -
r_0079: 5'-phosphoribosylformyl glycinamidine synthetase | 5'-phosphoribosyl-N-formylglycineamide + ATP + H2O + L-glutamine → 5'-phosphoribosyl-N-formylglycineamidine + ADP + H+ + L-glutamate + phosphate | cytoplasm | 6.3.5.3 | ADE6 | -
r_0855: phopshoribosylaminoimidazole synthetase | 5'-phosphoribosyl-N-formylglycineamidine + ATP → 5'-phosphoribosyl-5-aminoimidazole + ADP + H+ + phosphate | cytoplasm | 6.3.3.1, 6.3.4.13 | ADE57 | -
r_0911: phosphoribosylaminoimidazole-carboxylase | 5'-phosphoribosyl-5-aminoimidazole + CO2 → H+ + phosphoribosyl-carboxy-aminoimidazole | cytoplasm | 4.1.1.21 | ADE2 | -
r_0908: phosphoribosyl amino imidazolesuccinocarbozamide synthetase | ATP + L-aspartate + phosphoribosyl-carboxy-aminoimidazole → 5'-phosphoribosyl-4-(N-succinocarboxamide)-5-aminoimidazole + ADP + 2 H+ + phosphate | cytoplasm | 6.3.2.6 | ADE1 | -
r_0151: adenylosuccinate lyase (AICAR) | 5'-phosphoribosyl-4-(N-succinocarboxamide)-5-aminoimidazole → AICAR + fumarate | cytoplasm | 4.3.2.2 | ADE13 | -
r_0912: phosphoribosylaminoimidazolecarboxamide formyltransferase | 10-formyl-THF + AICAR ⇌ phosphoribosyl-formamido-carboxamide + THF | cytoplasm | 2.1.2.3, 3.5.4.10 | ADE16 or ADE17 | -
r_0570: inosine monophosphate cyclohydrolase | phosphoribosyl-formamido-carboxamide ⇌ H2O + IMP | cytoplasm | 2.1.2.3, 3.5.4.10 | ADE16 or ADE17 | -
r_0153: adenylosuccinate synthase | GTP + IMP + L-aspartate → adenylo-succinate + GDP + 2 H+ + phosphate | cytoplasm | 6.3.4.4 | ADE12 | -
r_0152: adenylosuccinate lyase | adenylo-succinate ⇌ AMP + fumarate | cytoplasm | 4.3.2.2 | ADE13 | -
r_0565: IMP dehydrogenase | H2O + IMP + NAD → H+ + NADH + xanthosine-5-phosphate | cytoplasm | 1.1.1.205 | IMD2 or IMD3 or IMD4 | 11003640
r_0514: GMP synthase | ATP + H2O + L-glutamine + xanthosine-5-phosphate → AMP + diphosphate + GMP + 2 H+ + L-glutamate | cytoplasm | 6.3.5.2 | GUA1 | -
r_1620: 5'-nucleotidase (XMP) | H2O + xanthosine-5-phosphate → phosphate + xanthosine | cytoplasm | - | - | -
r_0970: ribonucleoside-triphosphate reductase (ATP) | ATP + H+ + TRX1 → dATP + H2O + TRX1 disulphide | cytoplasm | - | TRX2 | -
r_1723: dATP deamination | dATP + H+ + H2O → ammonium + dITP | cytoplasm | - | - | -
r_0802: nucleoside diphosphate kinase | ATP + dIDP ⇌ ADP + dITP | cytoplasm | 2.7.4.6 | YNK1 | -
r_4266: Inosine triphosphate pyrophosphatase (ITPase) (Inosine triphosphatase) (EC 3.6.1.9) (Hydroxylaminopurine sensitivity protein 1) (Non-canonical purine NTP pyrophosphatase) (Non-standard purine NTP pyrophosphatase) (Nucleoside-triphosphate diphosphatase) (Nucleoside-triphosphate pyrophosphatase) (NTPase) | dATP + H2O → dAMP + diphosphate + H+ | cytoplasm | 3.6.1.9 | HAM1 | -
r_1614: 5'-nucleotidase (dAMP) | dAMP + H2O → 2'-deoxyadenosine + phosphate | cytoplasm | - | YGK1 or YBR242W | -
r_0328: deoxyadenosine deaminase | 2'-deoxyadenosine + H+ + H2O → 2'-deoxyinosine + ammonium | cytoplasm | 3.5.4.2 | AAH1 | -
r_1729: deoxyadenylate kinase | ATP + dAMP ⇌ ADP + dADP | cytoplasm | - | FAP7 | -
r_0796: nucleoside diphosphate kinase | ATP + dADP → ADP + dATP | cytoplasm | 2.7.4.6 | YNK1 | -
r_4335: Endopolyphosphatase (EC 3.6.1.10) (Deoxyadenosine triphosphate phosphohydrolase) (dATP phosphohydrolase) (EC 3.6.1.-) (Exopolyphosphatase) (EC 3.6.1.11) (Phosphate metabolism protein 5) | dATP + H2O → dADP + H+ + phosphate | cytoplasm | 3.6.1.10, 3.6.1.-, 3.6.1.11 | PPN1 | -
r_1725: dADP deamination | dADP + H+ + H2O → ammonium + dIDP | cytoplasm | - | - | -
r_0972: ribonucleoside-triphosphate reductase (GTP) | GTP + H+ + TRX1 → dGTP + H2O + TRX1 disulphide | cytoplasm | - | TRX2 | -
r_1975: nucleoside-triphosphatase (dGTP) | dGTP + H2O → dGDP + H+ + phosphate | cytoplasm | - | - | -
r_0330: deoxyguanylate kinase (dGMP:ATP) | ATP + dGMP ⇌ ADP + dGDP | cytoplasm | 2.7.4.8 | GUK1 | -
r_0798: nucleoside diphosphate kinase | ATP + dGDP → ADP + dGTP | cytoplasm | 2.7.4.6 | YNK1 | -
r_4267: 2'-Deoxyguanosine 5'-triphosphate diphosphohydrolase | dGTP + H2O → dGMP + diphosphate + H+ | cytoplasm | 3.6.1.9 | HAM1 | -
r_1616: 5'-nucleotidase (dGMP) | dGMP + H2O → 2'-deoxyguanosine + phosphate | cytoplasm | - | YGK1 or YBR242W | -
r_1974: nucleoside-diphosphatase (dGDP) | dGDP + H2O → dGMP + H+ + phosphate | cytoplasm | - | - | -
r_0974: ribonucleotide reductase | ADP + H+ + TRX1 → dADP + H2O + TRX1 disulphide | cytoplasm | 1.17.4.1 | RNR1 or RNR4 or RNR3 or RNR2 | -
r_0975: ribonucleotide reductase | ADP + H+ + TRX1 → dADP + H2O + TRX1 disulphide | nucleus | 1.17.4.1 | RNR1 or RNR4 or RNR3 or RNR2 | -
r_0978: ribonucleotide reductase | GDP + H+ + TRX1 → dGDP + H2O + TRX1 disulphide | cytoplasm | 1.17.4.1 | RNR1 or RNR4 or RNR3 or RNR2 | -
r_0979: ribonucleotide reductase | GDP + H+ + TRX1 → dGDP + H2O + TRX1 disulphide | nucleus | 1.17.4.1 | RNR1 or RNR4 or RNR3 or RNR2 | -
r_1613: 5'-nucleotidase (AMP) | AMP + H2O → adenosine + phosphate | cytoplasm | - | - | -
r_0140: adenosine deaminase | adenosine + H+ + H2O → ammonium + inosine | cytoplasm | 3.5.4.2 | AAH1 | -
r_1850: insosine kinase | ATP + inosine → ADP + H+ + IMP | cytoplasm | - | - | -
r_0142: adenosine kinase | adenosine + ATP → ADP + AMP + H+ | cytoplasm | 2.7.1.20 | ADO1 | -
r_4749: adenosine phosphorylase | adenosine + phosphate ⇌ adenine + alpha-D-ribose 1-phosphate(2-) | cytoplasm | 2.4.2.1 | PNP1 | -
r_0138: adenine deaminase | adenine + H+ + H2O → ammonium + hypoxanthine | cytoplasm | 3.5.4.2 | AAH1 | -
r_0562: hypoxanthine phosphoribosyltransferase (Hypoxanthine) | hypoxanthine + PRPP → diphosphate + IMP | cytoplasm | 2.4.2.8 | HPT1 | -
r_0139: adenine phosphoribosyltransferase | adenine + PRPP → AMP + diphosphate | cytoplasm | 2.4.2.7 | APT2 or APT1 | 9864350
r_1722: ATP deamination | ATP + H+ + H2O → ammonium + ITP | cytoplasm | - | - | -
r_0807: nucleoside triphosphatase | H2O + ITP → H+ + IDP + phosphate | cytoplasm | 3.6.1.5 | YND1 | -
r_0793: nucleoside diphosphatase | H2O + IDP → H+ + IMP + phosphate | cytoplasm | 3.6.1.5 | YND1 | -
r_0801: nucleoside diphosphate kinase | ATP + IDP → ADP + ITP | cytoplasm | 2.7.4.6 | YNK1 | -
r_1724: ADP deamination | ADP + H+ + H2O → ammonium + IDP | cytoplasm | - | - | -
r_4160: ADP-ribose pyrophosphatase (EC 3.6.1.13) (ADP-ribose diphosphatase) (ADP-ribose phosphohydrolase) (Adenosine diphosphoribose pyrophosphatase) (ADPR-PPase) | H2O + ADP-ribose ⇌ AMP + 2 H+ + D-ribofuranose 5-phosphate | cytoplasm | 3.6.1.13 | YSA1 | -
r_4265: nucleoside-triphosphate diphosphohydrolase | H2O + ribonucleoside 5'-triphosphate → diphosphate + H+ + ribonucleoside 5'-phosphate | cytoplasm | 3.6.1.9 | HAM1 | -
r_4268: dTTP diphosphohydrolase | dTTP + H2O → diphosphate + dTMP + H+ | cytoplasm | 3.6.1.9 | HAM1 | -
r_4269: Inosine triphosphate pyrophosphatase (ITPase) (Inosine triphosphatase) (EC 3.6.1.9) (Hydroxylaminopurine sensitivity protein 1) (Non-canonical purine NTP pyrophosphatase) (Non-standard purine NTP pyrophosphatase) (Nucleoside-triphosphate diphosphatase) (Nucleoside-triphosphate pyrophosphatase) (NTPase) | H2O + 2'-deoxyribonucleoside 5'-triphosphate ⇌ diphosphate + H+ + 2'-deoxyribonucleoside 5'-phosphate | cytoplasm | 3.6.1.9 | HAM1 | -
r_4333: Polyphosphate phosphohydrolase | H2O + polyphosphate ⇌ H+ + 2 phosphate | cytoplasm | 3.6.1.10, 3.6.1.-, 3.6.1.11 | PPX1 or PPN1 | -
r_4345: alkaline phosphatase | H2O + guanosine 2'-monophosphate → guanosine + phosphate | cytoplasm | 3.1.3.- | - | -
r_1821: guanosine kinase | ATP + guanosine → ADP + GMP + H+ | cytoplasm | - | - | -
r_4347: Guanosine 3'-phosphate phosphohydrolase | H2O + 3'-GMP → guanosine + phosphate | cytoplasm | 3.1.3.6 | - | -
r_4376: adenosine 3'-phosphate phosphohydrolase | H2O + 3'-AMP → adenosine + phosphate | cytoplasm | 3.1.3.6 | - | -
r_4403: Triphosphate phosphohydrolase | H2O + triphosphate → diphosphate + phosphate | cytoplasm | 3.6.1.25 | PPX1 or PPN1 | -
r_4495: alkaline phosphatase | adenosine 2'-phosphate + H2O → adenosine + phosphate | cytoplasm | 3.1.3.- | - | -
r_4766: guanylate cyclase | GTP → 3',5'-cyclic GMP + diphosphate | cytoplasm | 4.6.1.2 | CYR1 | -

Genes: ADE6, AAH1, APT2, APT1, ADO1, CYR1, FAP7, ADK1, ADE13, ADE12, GUK1, ADE8, GUA1, HPT1, IMD2, IMD3, IMD4, ADE16, ADE17, YND1, YNK1, FUN12, DNM1, GDA1, ADE57, ADE1, ADE2, ADE4, TRX2, RNR1, RNR4, RNR3, RNR2, YGK1, YBR242W, YSA1, HAM1, PPX1, PPN1, PNP1